One subsystem of 2016_01_11_model (marichards/methanococcus), a genome-scale metabolic model of an organism or community that the file does not name: 14 reactions and 100 genes.

- Oxidizedferredoxin [cytosol] + 2 Na+ [extracellular space] + H2 [cytosol] <-> 2 H+ [cytosol] + Reducedferredoxin [cytosol] + 2 Na+ [cytosol]. Eha/Ehb, encoded by (mmp1448 and mmp1449 and mmp1450 and mmp1451 and mmp1452 and mmp1453 and mmp1454 and mmp1455 and mmp1456 and mmp1457 and mmp1458 and mmp1459 and mmp1460 and mmp1461 and mmp1462 and mmp1463 and mmp1464 and mmp1465 and mmp1466 and mmp1467) or (mmp1621 and mmp1622 and mmp1623 and mmp1624 and mmp1625 and mmp1626 and mmp1627 and mmp1628 and mmp1629 and mmp1073 and mmp1074 and mmp1469 and mmp0400 and mmp1153).
- H2O + Oxidizedferredoxin + Formylmethanofuran <-> H+ + CO2 + Reducedferredoxin + Methanofuran in the cytosol. Formylmethanofuran:(NAD) oxidoreductase (EC 1.2.99.5), encoded by (mmp1244 and mmp1245 and mmp1246 and mmp1247 and mmp1248 and (mmp1249 or mmp0070)) or (mmp0508 and mmp0509 and mmp0510 and (mmp0511 or mmp0512)).
- Methanofuran + 5-Formyl-H4MPT <-> H+ + H4MPT + Formylmethanofuran in the cytosol. Formylmethanofuran:5,6,7,8-tetrahydromethanopterin (EC 2.3.1.101), encoded by mmp1609.
- 5-Methyl-H4MPT [cytosol] + CoM [cytosol] + 2 Na+ [cytosol] <-> Methyl CoM [cytosol] + H4MPT [cytosol] + 2 Na+ [extracellular space]. 5-Methyl-5,6,7,8-tetrahydromethanopterin:2-mercaptoethanesulfonate (EC 2.1.1.86), encoded by mmp1560 and mmp1561 and mmp1562 and mmp1563 and mmp1564 and mmp1565 and mmp1566 and mmp1567.
- Methyl CoM + HTP <-> CoM-S-S-CoB + Methane in the cytosol. 2-(Methylthio)ethanesulfonate:N-(7-thioheptanoyl)-3-O- (EC 2.8.4.1), encoded by mmp1555 and mmp1556 and mmp1557 and mmp1558 and mmp1559.
- Oxidizedferredoxin + CoM-S-S-CoB + 2 H2 <-> 2 H+ + Reducedferredoxin + CoM + HTP in the cytosol. HdrABC, encoded by ((mmp0825 and mmp0821 and mmp0822 and mmp0823 and mmp0824) or (mmp1697 and mmp1692 and mmp1693 and mmp1694 and mmp1695 and mmp1696)) and ((mmp1053 and mmp1054) or (mmp1155 and mmp1154)).
- 2 Formate + Oxidizedferredoxin + CoM-S-S-CoB <-> 2 CO2 + Reducedferredoxin + CoM + HTP in the cytosol. Formate-utilizing heterodisulfide reductase, encoded by ((mmp0825 or mmp1697) and ((mmp1053 and mmp1054) or (mmp1155 and mmp1154))) and ((mmp0138 and mmp0139) or (mmp1297 and mmp1298)) and (mmp1696 or mmp0821).
- H+ [cytosol] + Phosphate [cytosol] + ADP [cytosol] + 4 Na+ [extracellular space] <-> H2O [cytosol] + ATP [cytosol] + 4 Na+ [cytosol]. ATP synthase:Sodium utilizing (EC 3.6.1.15, 3.6.1.3, 3.6.1.5), encoded by mmp1038 and mmp1039 and mmp1040 and mmp1041 and mmp1042 and mmp1043 and mmp1044 and mmp1045 and mmp1046.
- H2 + Coenzyme F420 <-> Reduced coenzyme F420 in the cytosol. Hydrogen:(acceptor) oxidoreductase (EC 1.12.98.1), encoded by (mmp1382 and mmp1383 and mmp1384 and mmp1385) or (mmp0817 and mmp0818 and mmp0819 and mmp0820).
- Reduced coenzyme F420 + 5,10-Methylenetetrahydromethanopterin <-> 5-Methyl-H4MPT + Coenzyme F420 in the cytosol. 5,10-Methylenetetrahydromethanopterin:coenzyme-F420 oxidoreductase (EC 1.5.99.11), encoded by mmp0058.
- H+ + Coenzyme F420 + 5,10-Methylenetetrahydromethanopterin <-> Reduced coenzyme F420 + 5,10-Methenyltetrahydromethanopterin in the cytosol. 5,10-Methylenetetrahydromethanopterin:coenzyme-F420 oxidoreductase (EC 1.5.99.9), encoded by mmp0372.
- H+ + Formate + Coenzyme F420 <-> CO2 + Reduced coenzyme F420 in the cytosol. Formate dehydrogenase, encoded by (mmp0138 and mmp0139) or (mmp1297 and mmp1298).
- H2O + 5,10-Methenyltetrahydromethanopterin <-> H+ + 5-Formyl-H4MPT in the cytosol. 5,10-Methenyltetrahydromethanopterin 10-hydrolase (decyclizing) (EC 3.5.4.27), encoded by mmp1191.
- H2 + 5,10-Methenyltetrahydromethanopterin <-> H+ + 5,10-Methylenetetrahydromethanopterin in the cytosol. Hydrogen:5,10-methenyltetrahydromethanopterin oxidoreductase (EC 1.12.98.2), encoded by mmp0127.

Genes: mmp1560, mmp1561, mmp1562, mmp1563, mmp1564, mmp1565, mmp1566, mmp1567, mmp1244, mmp1245, mmp1246, mmp1247, mmp1248, mmp1249, mmp0070, mmp0508, mmp0509, mmp0510, mmp0511, mmp0512, mmp1382, mmp1383, mmp1384, mmp1385, mmp0817, mmp0818, mmp0819, mmp0820, mmp0058, mmp1555, mmp1556, mmp1557, mmp1558, mmp1559, mmp1191, mmp0372, mmp1609, mmp0825, mmp0821, mmp0822, mmp0823, mmp0824, mmp1697, mmp1692, mmp1693, mmp1694, mmp1695, mmp1696, mmp1053, mmp1054, mmp1155, mmp1154, mmp1448, mmp1449, mmp1450, mmp1451, mmp1452, mmp1453, mmp1454, mmp1455, mmp1456, mmp1457, mmp1458, mmp1459, mmp1460, mmp1461, mmp1462, mmp1463, mmp1464, mmp1465, mmp1466, mmp1467, mmp1621, mmp1622, mmp1623, mmp1624, mmp1625, mmp1626, mmp1627, mmp1628, mmp1629, mmp1073, mmp1074, mmp1469, mmp0400, mmp1153, mmp0127, mmp1038, mmp1039, mmp1040, mmp1041, mmp1042, mmp1043, mmp1044, mmp1045, mmp1046, mmp0138, mmp0139, mmp1297, mmp1298

Subsystem: Methanogenesis